Sphingolipid metabolism in Saccharomyces cerevisiae S288C
Subsystem of Model Exported from COBRA Toolbox (hongzhonglu/yeast_GEM_multi_omics_analysis), a genome-scale metabolic model of Saccharomyces cerevisiae S288C. It holds 9 reactions and 6 genes.

- 3-ketosphinganine + H+ + NADPH => NADP(+) + sphinganine in the cytoplasm. 3-dehydrosphinganine reductase, encoded by TSC10 [YBR265W]. model.S(602,36) curated (PR #222)
- H+ + NADPH + oxygen + sphinganine => H2O + NADP(+) + phytosphingosine in the cytoplasm. phytosphingosine synthesis, encoded by SUR2 [YDR297W]. MetaNetX ID curated (PR #220) | alternative MetaNetX ID MNXR110321 (PR #220)
- lignoceric acid + phytosphingosine => ceramide-2 (C24) + H2O in the cytoplasm. phytoceramidase, encoded by YPC1 [YBR183W]. model.S(611,708) curated (PR #222)
- ceramide-1 (C24) + H+ + NADPH + oxygen => ceramide-2 (C24) + H2O + NADP(+) in the cytoplasm. ceramide-1 hydroxylase (24C), encoded by SUR2 [YDR297W].
- ceramide-1 (C26) + H+ + NADPH + oxygen => ceramide-2 (C26) + H2O + NADP(+) in the cytoplasm. ceramide-1 hydroxylase (26C), encoded by SUR2 [YDR297W].
- H2O + phytosphingosine 1-phosphate => phosphate + phytosphingosine in the cytoplasm. sphingoid base-phosphate phosphatase (phytosphingosine 1-phosphate), encoded by LCB3 [YJL134W] or YSR3 [YKR053C].
- H2O + sphinganine 1-phosphate => phosphate + sphinganine in the cytoplasm. sphingoid base-phosphate phosphatase (sphinganine 1-phosphatase), encoded by LCB3 [YJL134W] or YSR3 [YKR053C].
- H2O + NAD + 2-Propynal <=> 2 H+ + NADH + Propynoate in the cytoplasm. 2-Propyn-1-al:NAD+ oxidoreductase, encoded by HFD1 [YMR110C]. added after new annotation (PR #142)
- H2O + NAD + 3alpha,7alpha-Dihydroxy-5beta-cholestan-26-al <=> 2 H+ + NADH + 3alpha,7alpha-Dihydroxy-5beta-cholestanate in the cytoplasm. 3alpha,7alpha-Dihydroxy-5beta-cholestan-26-al:NAD+ oxidoreductase, encoded by HFD1 [YMR110C]. added after new annotation (PR #142)

Genes: TSC10, SUR2, YPC1, LCB3, YSR3, HFD1